De Novo Triacylglycerol Biosynthesis TG(10:0/a-21:0/i-16:0) (SMP0101515, PW102555)

Organism: Mus musculus
Category: Metabolic
Propagated by homology from PW032929

Summary:
A triglyceride (TG, triacylglycerol, TAG, or triacylglyceride) is an ester derived from glycerol and three fatty acids. Triglycerides are the main constituents of body fat in humans and other animals, as well as vegetable fat. They are also present in the blood to enable the bidirectional transference of adipose fat and blood glucose from the liver, and are a major component of human skin oils (Wikipedia). De novo biosynthesis of triglycerides is also known as the phosphatidic acid pathway, and it is mainly associated with the liver and adipose tissue. All membrane-localized enzymes are coloured dark green in the image. First, dihydroxyacetone phosphate (or glycerone phosphate) from glycolysis is used by the cytosolic enzyme glycerol-3-phosphate dehydrogenase [NAD(+)] to synthesize sn-glycerol 3-phosphate. Second, the mitochondrial outer membrane enzyme glycerol-3-phosphate acyltransferase esterifies an acyl-group to the sn-1 position of sn-glycerol 3-phosphate to form 1-acyl-sn-glycerol 3-phosphate (lysophosphatidic acid or LPA). The next three steps are localized to the endoplasmic reticulum membrane. The enzyme 1-acyl-sn-glycerol-3-phosphate acyltransferase converts LPA into phosphatidic acid (1,2-diacyl-sn-glycerol 3-phosphate) by esterifying an acyl-group to the sn-2 position of the glycerol backbone. Next, magnesium-dependent phosphatidate phosphatase catalyzes the conversion of phosphatidic acid into diacylglycerol. Last, the enzyme diacylglycerol O-acyltransferase synthesizes triacylglycerol from diacylglycerol and a fatty acyl-CoA.

Steps:
1. NADH + Dihydroxyacetone phosphate + Hydrogen Ion => NAD + Glycerol 3-phosphate; catalyst: Glycerol-3-phosphate dehydrogenase [NAD(+)], cytoplasmic (Gpd1)
2. Decanoyl-CoA + Glycerol 3-phosphate => Coenzyme A + LPA(10:0/0:0); catalyst: Glycerol-3-phosphate acyltransferase 1, mitochondrial (Gpam)
3. Transport: LPA(10:0/0:0) [Mitochondrial Outer Membrane] => LPA(10:0/0:0) [Endoplasmic Reticulum Membrane]
4. Anteisoheneicosanoyl-CoA + LPA(10:0/0:0) => Coenzyme A + PA(10:0/a-21:0); catalyst: 1-acyl-sn-glycerol-3-phosphate acyltransferase beta (Agpat2)
5. Water + PA(10:0/a-21:0) => DG(10:0/a-21:0/0:0) + Phosphate; catalyst: Phosphatidate phosphatase LPIN1 (Lpin1)
6. Isohexadecanoyl-CoA + DG(10:0/a-21:0/0:0) => Coenzyme A + TG(10:0/a-21:0/i-16:0); catalyst: Diacylglycerol O-acyltransferase 1 (Dgat1)

Linked pathways:
Glycolysis via Dihydroxyacetone phosphate

Proteins:
Diacylglycerol O-acyltransferase 1 (Dgat1, Q9Z2A7); Glycerol-3-phosphate acyltransferase 1, mitochondrial (Gpam, Q61586); Phosphatidate phosphatase LPIN1 (Lpin1, Q91ZP3); 1-acyl-sn-glycerol-3-phosphate acyltransferase beta (Agpat2, Q8K3K7); Glycerol-3-phosphate dehydrogenase [NAD(+)], cytoplasmic (Gpd1, P13707)

Metabolites:
Anteisoheneicosanoyl-CoA; Coenzyme A; DG(10:0/a-21:0/0:0); Decanoyl-CoA; Dihydroxyacetone phosphate; Glycerol 3-phosphate; Hydrogen Ion; Isohexadecanoyl-CoA; LPA(10:0/0:0); NAD; NADH; PA(10:0/a-21:0); Phosphate; TG(10:0/a-21:0/i-16:0); Water

References:
PMID 8944226